One subsystem of YT_bin_37_pep (JianfengLiu1/Biohydrogen_GEMs_iMeta), a genome-scale metabolic model of an organism or community that the file does not name: 3 reactions and 5 genes.
The model file names no subsystems; reactions are grouped by the subsystem or pathway that their identifiers have in BiGG, VMH, KEGG or MetaCyc, so a group may be only a fragment of its pathway.

- Glycine + H+ + Lipoylprotein S2X → S Aminomethyldihydrolipoylprotein CH6NS2X + CO2 in the cytosol. Glycine-cleavage complex (EC 1.4.4.2), encoded by YT_bin_37_GM000614 or (YT_bin_37_GM000613 and YT_bin_37_GM000614) or (YT_bin_37_GM000179 and YT_bin_37_GM000613 and YT_bin_37_GM000614 and YT_bin_37_GM000615).
- 2-Oxobutanoate + CoA + NAD+ → CO2 + NADH + Propanoyl-CoA in the cytosol. 2-Oxobutanoate dehydrogenase, cytosolic, encoded by YT_bin_37_GM000179.
- L-Serine ⇌ D-Serine in the cytosol. Serine racemase (EC 5.1.1.10, 5.1.1.18), encoded by YT_bin_37_GM000363.

Genes: YT_bin_37_GM000614, YT_bin_37_GM000613, YT_bin_37_GM000179, YT_bin_37_GM000615, YT_bin_37_GM000363

Subsystem: Glycine, serine and threonine metabolism